# Biosynthesis of nucleotide sugars - Streptomyces dangxiongensis
KEGG pathway sdd01250
Organism: Streptomyces dangxiongensis (Prokaryotes > Bacteria > Actinomycetota > Streptomyces)
Genes are placed on KEGG's reference pathway by orthology. The organism may not use every step.
Class: Pathway map

## UDP-MurNAc biosynthesis, Fru-6P => UDP-MurNAc (module M00995, complete in this genome)
1) D-Fructose 6-phosphate => D-Glucosamine 6-phosphate. L-Glutamine + D-Fructose 6-phosphate <=> L-Glutamate + D-Glucosamine 6-phosphate (R00768, EC 2.6.1.16). Catalysed by glutamine---fructose-6-phosphate transaminase (isomerizing): glmS (D9753_14190), glmS (D9753_22460).
2) D-Glucosamine 6-phosphate => alpha-D-Glucosamine 1-phosphate. alpha-D-Glucosamine 1-phosphate <=> D-Glucosamine 6-phosphate (R02060, EC 5.4.2.10). Catalysed by phosphoglucosamine mutase: D9753_14210.
3) alpha-D-Glucosamine 1-phosphate => N-Acetyl-alpha-D-glucosamine 1-phosphate. Acetyl-CoA + alpha-D-Glucosamine 1-phosphate <=> CoA + N-Acetyl-alpha-D-glucosamine 1-phosphate (R05332, EC 2.3.1.157). Catalysed by bifunctional UDP-N-acetylglucosamine pyrophosphorylase / glucosamine-1-phosphate N-acetyltransferase: glmU (D9753_20840).
4) N-Acetyl-alpha-D-glucosamine 1-phosphate => UDP-N-acetyl-alpha-D-glucosamine. UTP + N-Acetyl-alpha-D-glucosamine 1-phosphate <=> Diphosphate + UDP-N-acetyl-alpha-D-glucosamine (R00416, EC 2.7.7.23). Catalysed by bifunctional UDP-N-acetylglucosamine pyrophosphorylase / glucosamine-1-phosphate N-acetyltransferase: glmU.
5) UDP-N-acetyl-alpha-D-glucosamine => UDP-N-acetyl-3-(1-carboxyvinyl)-D-glucosamine. Phosphoenolpyruvate + UDP-N-acetyl-alpha-D-glucosamine <=> UDP-N-acetyl-3-(1-carboxyvinyl)-D-glucosamine + Orthophosphate (R00660, EC 2.5.1.7). Catalysed by UDP-N-acetylglucosamine 1-carboxyvinyltransferase: D9753_07940, murA (D9753_21755).
6) UDP-N-acetyl-3-(1-carboxyvinyl)-D-glucosamine => UDP-N-acetylmuramate. UDP-N-acetylmuramate + NAD+ <=> UDP-N-acetyl-3-(1-carboxyvinyl)-D-glucosamine + NADH + H+ (R03191, EC 1.3.1.98). Catalysed by UDP-N-acetylmuramate dehydrogenase: D9753_14485. Alternatively: UDP-N-acetylmuramate + NADP+ <=> UDP-N-acetyl-3-(1-carboxyvinyl)-D-glucosamine + NADPH + H+ (R03192, EC 1.3.1.98). Catalysed by UDP-N-acetylmuramate dehydrogenase: D9753_14485.

## UDP-Glc biosynthesis, Glc => UDP-Glc (module M00549, complete in this genome)
1) alpha-D-Glucose => alpha-D-Glucose 6-phosphate. ATP + alpha-D-Glucose <=> ADP + alpha-D-Glucose 6-phosphate (R01786, EC 2.7.1.2). Catalysed by glucokinase: D9753_06695, D9753_19580, D9753_26055, D9753_31590. Alternatively: Polyphosphate + alpha-D-Glucose <=> Polyphosphate + alpha-D-Glucose 6-phosphate (R02189, EC 2.7.1.63). Catalysed by polyphosphate glucokinase: D9753_12760.
2) alpha-D-Glucose 6-phosphate => D-Glucose 1-phosphate. D-Glucose 1-phosphate <=> alpha-D-Glucose 6-phosphate (R00959, EC 5.4.2.2). Catalysed by phosphoglucomutase: D9753_33670.
3) D-Glucose 1-phosphate => UDP-glucose. UTP + D-Glucose 1-phosphate <=> Diphosphate + UDP-glucose (R00289, EC 2.7.7.9). Catalysed by UTP--glucose-1-phosphate uridylyltransferase: galU (D9753_20575).

## GDP-Man biosynthesis, Fru-6P => GDP-Man (module M01000, complete in this genome)
1) D-Fructose 6-phosphate <=> D-Mannose 6-phosphate. D-Mannose 6-phosphate <=> D-Fructose 6-phosphate (R00772, EC 5.3.1.8). Catalysed by mannose-6-phosphate isomerase: manA (D9753_21380).
2) D-Mannose 6-phosphate <=> D-Mannose 1-phosphate (R01818, EC 5.4.2.8). Catalysed by phosphomannomutase: D9753_13290, D9753_21365.
3) D-Mannose 1-phosphate => GDP-mannose. GTP + D-Mannose 1-phosphate <=> Diphosphate + GDP-mannose (R00885, EC 2.7.7.13). Catalysed by mannose-1-phosphate guanylyltransferase: D9753_21310.

## ADP-LDmanHep biosynthesis, sedoheptulose-7P => ADP-LDmanHep (module M00064, partly present)
1) Sedoheptulose 7-phosphate <=> D-glycero-beta-D-manno-Heptose 7-phosphate (R05645, EC 5.3.1.28). Catalysed by D-sedoheptulose 7-phosphate isomerase: D9753_32770.
2) D-glycero-beta-D-manno-Heptose 7-phosphate => D-glycero-beta-D-manno-Heptose 1,7-bisphosphate. ATP + D-glycero-beta-D-manno-Heptose 7-phosphate <=> ADP + D-glycero-beta-D-manno-Heptose 1,7-bisphosphate (R05646, EC 2.7.1.167). Catalysed by D-beta-D-heptose 7-phosphate kinase / D-beta-D-heptose 1-phosphate adenosyltransferase: D9753_32775.
3) D-glycero-beta-D-manno-Heptose 1,7-bisphosphate => D-glycero-beta-D-manno-Heptose 1-phosphate. D-glycero-beta-D-manno-Heptose 1,7-bisphosphate + H2O <=> D-glycero-beta-D-manno-Heptose 1-phosphate + Orthophosphate (R05647, EC 3.1.3.82). Catalysed by D-glycero-D-manno-heptose 1,7-bisphosphate phosphatase: D9753_32750.
4) D-glycero-beta-D-manno-Heptose 1-phosphate => ADP-D-glycero-beta-D-manno-heptose. ATP + D-glycero-beta-D-manno-Heptose 1-phosphate <=> Diphosphate + ADP-D-glycero-beta-D-manno-heptose (R05644, EC 2.7.7.70). Catalysed by D-beta-D-heptose 7-phosphate kinase / D-beta-D-heptose 1-phosphate adenosyltransferase: D9753_32775.
5) ADP-D-glycero-beta-D-manno-heptose => ADP-L-glycero-beta-D-manno-heptose. Reaction R05176. No gene is listed for this step.

## dTDP-L-olivose biosynthesis (module M00801, partly present)
1) dTDP-4-oxo-6-deoxy-D-glucose => dTDP-3,4-dioxo-2,6-dideoxy-D-glucose. dTDP-4-oxo-6-deoxy-D-glucose <=> dTDP-3,4-dioxo-2,6-dideoxy-D-glucose + H2O (R05518, EC 4.2.1.159). Catalysed by dTDP-4-dehydro-6-deoxy-alpha-D-glucopyranose 2,3-dehydratase: D9753_11220.
2) dTDP-3,4-dioxo-2,6-dideoxy-D-glucose => dTDP-4-oxo-2,6-dideoxy-D-glucose. dTDP-3,4-dioxo-2,6-dideoxy-D-glucose + NADPH + H+ <=> dTDP-4-oxo-2,6-dideoxy-D-glucose + NADP+ (R05526, EC 1.1.1.384). Catalysed by dTDP-3,4-didehydro-2,6-dideoxy-alpha-D-glucose 3-reductase: D9753_11225.
3) dTDP-4-oxo-2,6-dideoxy-D-glucose => dTDP-4-oxo-2,6-dideoxy-L-mannose. Reaction R08597. No gene is listed for this step.
4) dTDP-4-oxo-2,6-dideoxy-L-mannose => dTDP-L-olivose. Reaction R06434. No gene is listed for this step.

## dTDP-L-Rha biosynthesis, Glc-1P => dTDP-L-Rha (module M00793, partly present)
1) D-Glucose 1-phosphate => dTDP-glucose. dTTP + D-Glucose 1-phosphate <=> Diphosphate + dTDP-glucose (R02328, EC 2.7.7.24). Catalysed by glucose-1-phosphate thymidylyltransferase: D9753_11235.
2) dTDP-glucose => dTDP-4-oxo-6-deoxy-D-glucose. dTDP-glucose <=> dTDP-4-oxo-6-deoxy-D-glucose + H2O (R06513, EC 4.2.1.46). Catalysed by dTDP-glucose 4,6-dehydratase: rfbB (D9753_11230), D9753_32735.
3) dTDP-4-oxo-6-deoxy-D-glucose => dTDP-4-dehydro-beta-L-rhamnose. Reaction R06514. No gene is listed for this step.
4) dTDP-4-dehydro-beta-L-rhamnose => dTDP-L-rhamnose. Reaction R02777. No gene is listed for this step.

## GDP-DDmanHep biosynthesis, sedoheptulose-7P => GDP-DDmanHep (module M01028, partly present)
1) Sedoheptulose 7-phosphate <=> D-glycero-alpha-D-manno-Heptose 7-phosphate (R09769, EC 5.3.1.28). Catalysed by D-sedoheptulose 7-phosphate isomerase: D9753_32770.
2) D-glycero-alpha-D-manno-Heptose 7-phosphate => D-glycero-alpha-D-manno-Heptose 1,7-bisphosphate. Reaction R09770. No gene is listed for this step.
3) D-glycero-alpha-D-manno-Heptose 1,7-bisphosphate => D-glycero-alpha-D-manno-Heptose 1-phosphate. D-glycero-alpha-D-manno-Heptose 1,7-bisphosphate + H2O <=> D-glycero-alpha-D-manno-Heptose 1-phosphate + Orthophosphate (R09771, EC 3.1.3.83). Catalysed by D-glycero-D-manno-heptose 1,7-bisphosphate phosphatase: D9753_32750.
4) D-glycero-alpha-D-manno-Heptose 1-phosphate => GDP-D-glycero-alpha-D-manno-heptose. Reaction R09772. No gene is listed for this step.

## Further reactions
  N-Acetyl-D-mannosamine 6-phosphate => N-Acetylneuraminate 9-phosphate. N-Acetylneuraminate 9-phosphate + Orthophosphate <=> N-Acetyl-D-mannosamine 6-phosphate + Phosphoenolpyruvate + H2O (R04435, EC 2.5.1.56). Catalysed by N-acetylneuraminate synthase: D9753_13435.
  UDP-N-acetyl-alpha-D-glucosamine => UDP-N-acetyl-2-amino-2-deoxy-D-glucuronate. UDP-N-acetyl-alpha-D-glucosamine + 2 NAD+ + H2O <=> UDP-N-acetyl-2-amino-2-deoxy-D-glucuronate + 2 NADH + 2 H+ (R00421, EC 1.1.1.136). Catalysed by UDP-N-acetyl-D-glucosamine dehydrogenase: D9753_14020.
  N-Acetyl-D-mannosamine => N-Acetylneuraminate. N-Acetylneuraminate + Orthophosphate <=> N-Acetyl-D-mannosamine + Phosphoenolpyruvate + H2O (R01804, EC 2.5.1.56). Catalysed by N-acetylneuraminate synthase: D9753_13435.
  UDP-glucose => UDP-glucuronate. UDP-glucose + H2O + 2 NAD+ <=> UDP-glucuronate + 2 NADH + 2 H+ (R00286, EC 1.1.1.22). Catalysed by UDPglucose 6-dehydrogenase: D9753_16125, D9753_21250.
  alpha-D-Galactose 1-phosphate => UDP-alpha-D-galactose. UDP-glucose + alpha-D-Galactose 1-phosphate <=> D-Glucose 1-phosphate + UDP-alpha-D-galactose (R00955, EC 2.7.7.12). Catalysed by UDPglucose--hexose-1-phosphate uridylyltransferase: galT (D9753_20775).
  UDP-glucose <=> UDP-alpha-D-galactose (R00291, EC 5.1.3.2). Catalysed by UDP-glucose 4-epimerase: galE (D9753_05175), D9753_15280, galE (D9753_20780), galE (D9753_21570).
  D-Glucose 1-phosphate => ADP-glucose. ATP + D-Glucose 1-phosphate <=> Diphosphate + ADP-glucose (R00948, EC 2.7.7.27). Catalysed by glucose-1-phosphate adenylyltransferase: glgC (D9753_03690).
  dTDP-6-deoxy-beta-L-talose <=> dTDP-L-rhamnose (R10279, EC 5.1.3.25). Catalysed by dTDP-L-rhamnose 4-epimerase: D9753_01525.
  D-Fructose => D-Fructose 6-phosphate. ATP + D-Fructose <=> ADP + D-Fructose 6-phosphate (R00760, EC 2.7.1.4). Catalysed by fructokinase: D9753_06435, D9753_26910.

## Modules complete in this genome
  UDP-Glc biosynthesis, Glc => UDP-Glc (M00549)
  UDP-GlcNAc biosynthesis, prokaryotes, Fru-6P => UDP-GlcNAc (M00909)
  UDP-MurNAc biosynthesis, Fru-6P => UDP-MurNAc (M00995)
  GDP-Man biosynthesis, Fru-6P => GDP-Man (M01000)
